One subsystem of blankName (saracardoso/Metabolic_Models), a genome-scale metabolic model of Homo sapiens: 74 reactions and 66 genes.

1. MAR00453, EC 1.1.1.1, 1.1.1.2, 1.1.1.21, 1.1.1.72
   glyceraldehyde + H+ + NADPH ⇌ glycerol + NADP+  (cytosol)
   Genes: AKR1B1 or AKR1A1 or ADH6 or ADH1A or ADH7 or ADH1B or ADH5 or AKR1B10 or ADH4 or ADH1C
   Evidence: PMID 11716357, 6753936, 6815419, 8916913, 9693960

2. MAR00456, EC 1.2.1.3
   glyceraldehyde + H2O + NAD+ → glycerate + 2 H+ + NADH  (cytosol)
   Genes: ALDH3A2 or ALDH2 or ALDH1B1 or ALDH9A1 or ALDH7A1
   Evidence: PMID 12705826, 170276, 6189823, 6285247, 8155713 Closed in the default model.

3. MAR00458, EC 1.1.1.1, 1.1.1.2, 1.1.1.21, 1.1.1.72
   glycerol + NADP+ → glyceraldehyde + H+ + NADPH  (mitochondria)
   Genes: AKR1B1 or AKR1A1 or ADH6 or ADH1A or ADH7 or ADH1B or ADH5 or AKR1B10 or ADH4 or ADH1C
   Evidence: PMID 11716357, 6753936, 6815419, 8916913, 9693960 Closed in the default model.

4. MAR00459, EC 1.2.1.3
   glyceraldehyde + H2O + NAD+ → glycerate + 2 H+ + NADH  (mitochondria)
   Genes: ALDH3A2 or ALDH2 or ALDH1B1 or ALDH9A1 or ALDH7A1
   Evidence: PMID 12705826, 170276, 6189823, 6285247, 8155713 Closed in the default model.

5. MAR00486, EC 2.3.1.15
   lauroyl-CoA + sn-glycerol-3-phosphate → 1-acylglycerol-3P-laur + CoA  (cytosol)
   Genes: GPAM or GPAT3 or GPAT4 or GPAT2
   Evidence: PMID 12573444, 17170135, 17389595 Closed in the default model.

6. MAR00487, EC 2.3.1.15
   sn-glycerol-3-phosphate + tridecanoyl-CoA → 1-acylglycerol-3P-tridec + CoA  (cytosol)
   Genes: GPAM or GPAT3 or GPAT4 or GPAT2
   Evidence: PMID 12573444, 17170135, 17389595 Closed in the default model.

7. MAR00488, EC 2.3.1.15
   myristoyl-CoA + sn-glycerol-3-phosphate → 1-acylglycerol-3P-myrist + CoA  (cytosol)
   Genes: GPAM or GPAT3 or GPAT4 or GPAT2
   Evidence: PMID 12573444, 17170135, 17389595 Closed in the default model.

8. MAR00489, EC 2.3.1.15
   (9E)-tetradecenoyl-CoA + sn-glycerol-3-phosphate → 1-acylglycerol-3P-9-tetrade + CoA  (cytosol)
   Genes: GPAM or GPAT3 or GPAT4 or GPAT2
   Evidence: PMID 12573444, 17170135, 17389595 Closed in the default model.

9. MAR00490, EC 2.3.1.15
   (7Z)-tetradecenoyl-CoA + sn-glycerol-3-phosphate → 1-acylglycerol-3P-7-tetrade + CoA  (cytosol)
   Genes: GPAM or GPAT3 or GPAT4 or GPAT2
   Evidence: PMID 12573444, 17170135, 17389595 Closed in the default model.

10. MAR00491, EC 2.3.1.15
   5-tetradecenoyl-CoA + sn-glycerol-3-phosphate → 1-acylglycerol-3P-5-tetrade + CoA  (cytosol)
   Genes: GPAM or GPAT3 or GPAT4 or GPAT2
   Evidence: PMID 12573444, 17170135, 17389595 Closed in the default model.

11. MAR00492, EC 2.3.1.15
   pentadecanoyl-CoA + sn-glycerol-3-phosphate → 1-acylglycerol-3P-pentade + CoA  (cytosol)
   Genes: GPAM or GPAT3 or GPAT4 or GPAT2
   Evidence: PMID 12573444, 17170135, 17389595 Closed in the default model.

12. MAR00493, EC 2.3.1.15
   palmitoyl-CoA + sn-glycerol-3-phosphate → 1-acylglycerol-3P-palm + CoA  (cytosol)
   Genes: GPAM or GPAT3 or GPAT4 or GPAT2
   Evidence: PMID 12573444, 17170135, 17389595 Closed in the default model.

13. MAR00494, EC 2.3.1.15
   palmitoleoyl-CoA + sn-glycerol-3-phosphate → 1-acylglycerol-3P-palmn + CoA  (cytosol)
   Genes: GPAM or GPAT3 or GPAT4 or GPAT2
   Evidence: PMID 12573444, 17170135, 17389595 Closed in the default model.

14. MAR00495, EC 2.3.1.15
   7-hexadecenoyl-CoA + sn-glycerol-3-phosphate → 1-acylglycerol-3P-7-hexade + CoA  (cytosol)
   Genes: GPAM or GPAT3 or GPAT4 or GPAT2
   Evidence: PMID 12573444, 17170135, 17389595 Closed in the default model.

15. MAR00496, EC 2.3.1.15
   heptadecanoyl-CoA + sn-glycerol-3-phosphate → 1-acylglycerol-3P-heptade + CoA  (cytosol)
   Genes: GPAM or GPAT3 or GPAT4 or GPAT2
   Evidence: PMID 12573444, 17170135, 17389595 Closed in the default model.

16. MAR00497, EC 2.3.1.15
   (10Z)-heptadecenoyl-CoA + sn-glycerol-3-phosphate → 1-acylglycerol-3P-10-heptade + CoA  (cytosol)
   Genes: GPAM or GPAT3 or GPAT4 or GPAT2
   Evidence: PMID 12573444, 17170135, 17389595 Closed in the default model.

17. MAR00498, EC 2.3.1.15
   9-heptadecenoyl-CoA + sn-glycerol-3-phosphate → 1-acylglycerol-3P-9-heptade + CoA  (cytosol)
   Genes: GPAM or GPAT3 or GPAT4 or GPAT2
   Evidence: PMID 12573444, 17170135, 17389595 Closed in the default model.

18. MAR00499, EC 2.3.1.15
   sn-glycerol-3-phosphate + stearoyl-CoA → 1-acylglycerol-3P-stea + CoA  (cytosol)
   Genes: GPAM or GPAT3 or GPAT4 or GPAT2
   Evidence: PMID 12573444, 17170135, 17389595 Closed in the default model.

19. MAR00500, EC 2.3.1.15
   (13Z)-octadecenoyl-CoA + sn-glycerol-3-phosphate → 1-acylglycerol-3P-13-octade + CoA  (cytosol)
   Genes: GPAM or GPAT3 or GPAT4 or GPAT2
   Evidence: PMID 12573444, 17170135, 17389595 Closed in the default model.

20. MAR00501, EC 2.3.1.15
   cis-vaccenoyl-CoA + sn-glycerol-3-phosphate → 1-acylglycerol-3P-cis-vac + CoA  (cytosol)
   Genes: GPAM or GPAT3 or GPAT4 or GPAT2
   Evidence: PMID 12573444, 17170135, 17389595 Closed in the default model.

21. MAR00502, EC 2.3.1.15
   oleoyl-CoA + sn-glycerol-3-phosphate → 1-acylglycerol-3P-ol + CoA  (cytosol)
   Genes: GPAM or GPAT3 or GPAT4 or GPAT2
   Evidence: PMID 12573444, 17170135, 17389595 Closed in the default model.

22. MAR00503, EC 2.3.1.15
   (9E)-octadecenoyl-CoA + sn-glycerol-3-phosphate → 1-acylglycerol-3P-9-octade + CoA  (cytosol)
   Genes: GPAM or GPAT3 or GPAT4 or GPAT2
   Evidence: PMID 12573444, 17170135, 17389595 Closed in the default model.

23. MAR00504, EC 2.3.1.15
   (7Z)-octadecenoyl-CoA + sn-glycerol-3-phosphate → 1-acylglycerol-3P-7-octade + CoA  (cytosol)
   Genes: GPAM or GPAT3 or GPAT4 or GPAT2
   Evidence: PMID 12573444, 17170135, 17389595 Closed in the default model.

24. MAR00505, EC 2.3.1.15
   (6Z,9Z)-octadecadienoyl-CoA + sn-glycerol-3-phosphate → 1-acylglycerol-3P-6,9-octa + CoA  (cytosol)
   Genes: GPAM or GPAT3 or GPAT4 or GPAT2
   Evidence: PMID 12573444, 17170135, 17389595 Closed in the default model.

25. MAR00506, EC 2.3.1.15
   nonadecanoyl-CoA + sn-glycerol-3-phosphate → 1-acylglycerol-3P-nanode + CoA  (cytosol)
   Genes: GPAM or GPAT3 or GPAT4 or GPAT2 Closed in the default model.

26. MAR00507, EC 2.3.1.15
   eicosanoyl-CoA + sn-glycerol-3-phosphate → 1-acylglycerol-3P-eico + CoA  (cytosol)
   Genes: GPAM or GPAT3 or GPAT4 or GPAT2
   Evidence: PMID 12573444, 17170135, 17389595 Closed in the default model.

27. MAR00508, EC 2.3.1.15
   (13Z)-eicosenoyl-CoA + sn-glycerol-3-phosphate → 1-acylglycerol-3P-13-eicose + CoA  (cytosol)
   Genes: GPAM or GPAT3 or GPAT4 or GPAT2
   Evidence: PMID 12573444, 17170135, 17389595 Closed in the default model.

28. MAR00509, EC 2.3.1.15
   (11Z)-eicosenoyl-CoA + sn-glycerol-3-phosphate → 1-acylglycerol-3P-11-eico + CoA  (cytosol)
   Genes: GPAM or GPAT3 or GPAT4 or GPAT2
   Evidence: PMID 12573444, 17170135, 17389595 Closed in the default model.

29. MAR00510, EC 2.3.1.15
   9-eicosenoyl-CoA + sn-glycerol-3-phosphate → 1-acylglycerol-3P-9-eicose + CoA  (cytosol)
   Genes: GPAM or GPAT3 or GPAT4 or GPAT2
   Evidence: PMID 12573444, 17170135, 17389595 Closed in the default model.

30. MAR00511, EC 2.3.1.15
   (8Z,11Z)-eicosadienoyl-CoA + sn-glycerol-3-phosphate → 1-acylglycerol-3P-8,11-eico + CoA  (cytosol)
   Genes: GPAM or GPAT3 or GPAT4 or GPAT2
   Evidence: PMID 12573444, 17170135, 17389595 Closed in the default model.

31. MAR00512, EC 2.3.1.15
   (5Z,8Z,11Z)-eicosatrienoyl-CoA + sn-glycerol-3-phosphate → 1-acylglycerol-3P-5,8,11-eico + CoA  (cytosol)
   Genes: GPAM or GPAT3 or GPAT4 or GPAT2
   Evidence: PMID 12573444, 17170135, 17389595 Closed in the default model.

32. MAR00513, EC 2.3.1.15
   heneicosanoyl-CoA + sn-glycerol-3-phosphate → 1-acylglycerol-3P-heneico + CoA  (cytosol)
   Genes: GPAM or GPAT3 or GPAT4 or GPAT2 Closed in the default model.

33. MAR00514, EC 2.3.1.15
   docosanoyl-CoA + sn-glycerol-3-phosphate → 1-acylglycerol-3P-docosa + CoA  (cytosol)
   Genes: GPAM or GPAT3 or GPAT4 or GPAT2
   Evidence: PMID 12573444, 17170135, 17389595 Closed in the default model.

34. MAR00515, EC 2.3.1.15
   (13Z)-docosenoyl-CoA + sn-glycerol-3-phosphate → 1-acylglycerol-3P-13-docose + CoA  (cytosol)
   Genes: GPAM or GPAT3 or GPAT4 or GPAT2
   Evidence: PMID 12573444, 17170135, 17389595 Closed in the default model.

35. MAR00516, EC 2.3.1.15
   (11Z)-docosenoyl-CoA + sn-glycerol-3-phosphate → 1-acylglycerol-3P-11-docose + CoA  (cytosol)
   Genes: GPAM or GPAT3 or GPAT4 or GPAT2
   Evidence: PMID 12573444, 17170135, 17389595 Closed in the default model.

36. MAR00517, EC 2.3.1.15
   sn-glycerol-3-phosphate + tricosanoyl-CoA → 1-acylglycerol-3P-trico + CoA  (cytosol)
   Genes: GPAM or GPAT3 or GPAT4 or GPAT2
   Evidence: PMID 12573444, 17170135, 17389595 Closed in the default model.

37. MAR00518, EC 2.3.1.15
   sn-glycerol-3-phosphate + tetracosanoyl-CoA → 1-acylglycerol-3P-tetraco + CoA  (cytosol)
   Genes: GPAM or GPAT3 or GPAT4 or GPAT2
   Evidence: PMID 12573444, 17170135, 17389595 Closed in the default model.

38. MAR00519, EC 2.3.1.15
   (15Z)-tetracosenoyl-CoA + sn-glycerol-3-phosphate → 1-acylglycerol-3P-15-tetra + CoA  (cytosol)
   Genes: GPAM or GPAT3 or GPAT4 or GPAT2
   Evidence: PMID 12573444, 17170135, 17389595 Closed in the default model.

39. MAR00520, EC 2.3.1.15
   hexacosanoyl-CoA + sn-glycerol-3-phosphate → 1-acylglycerol-3P-hexacosa + CoA  (cytosol)
   Genes: GPAM or GPAT3 or GPAT4 or GPAT2
   Evidence: PMID 12573444, 17170135, 17389595 Closed in the default model.

40. MAR00521, EC 2.3.1.15
   hexacosenoyl-CoA + sn-glycerol-3-phosphate → 1-acylglycerol-3P-hexecose + CoA  (cytosol)
   Genes: GPAM or GPAT3 or GPAT4 or GPAT2
   Evidence: PMID 12573444, 17170135, 17389595 Closed in the default model.

41. MAR00522, EC 2.3.1.15
   linolenoyl-CoA + sn-glycerol-3-phosphate → 1-acylglycerol-3P-linolen + CoA  (cytosol)
   Genes: GPAM or GPAT3 or GPAT4 or GPAT2
   Evidence: PMID 12573444, 17170135, 17389595 Closed in the default model.

42. MAR00523, EC 2.3.1.15
   (6Z,9Z,12Z,15Z)-octadecatetraenoyl-CoA + sn-glycerol-3-phosphate → 1-acylglycerol-3P-6,9,12,15-octa + CoA  (cytosol)
   Genes: GPAM or GPAT3 or GPAT4 or GPAT2
   Evidence: PMID 12573444, 17170135, 17389595 Closed in the default model.

43. MAR00524, EC 2.3.1.15
   (8Z,11Z,14Z,17Z)-eicosatetraenoyl-CoA + sn-glycerol-3-phosphate → 1-acylglycerol-3P-8,11,14,17-eico + CoA  (cytosol)
   Genes: GPAM or GPAT3 or GPAT4 or GPAT2
   Evidence: PMID 12573444, 17170135, 17389595 Closed in the default model.

44. MAR00525, EC 2.3.1.15
   (5Z,8Z,11Z,14Z,17Z)-eicosapentaenoyl-CoA + sn-glycerol-3-phosphate → 1-acylglycerol-3P-5,8,11,14,17-eico + CoA  (cytosol)
   Genes: GPAM or GPAT3 or GPAT4 or GPAT2
   Evidence: PMID 12573444, 17170135, 17389595 Closed in the default model.

45. MAR00526, EC 2.3.1.15
   (7Z,10Z,13Z,16Z,19Z)-docosapentaenoyl-CoA + sn-glycerol-3-phosphate → 1-acylglycerol-3P-7,10,13,16,19-docosa + CoA  (cytosol)
   Genes: GPAM or GPAT3 or GPAT4 or GPAT2
   Evidence: PMID 12573444, 17170135, 17389595 Closed in the default model.

46. MAR00527, EC 2.3.1.15
   (9Z,12Z,15Z,18Z,21Z)-tetracosapentaenoyl-CoA + sn-glycerol-3-phosphate → 1-acylglycerol-3P-9,12,15,18,21-tetra + CoA  (cytosol)
   Genes: GPAM or GPAT3 or GPAT4 or GPAT2
   Evidence: PMID 12573444, 17170135, 17389595 Closed in the default model.

47. MAR00528, EC 2.3.1.15
   (6Z,9Z,12Z,15Z,18Z,21Z)-tetracosahexaenoyl-CoA + sn-glycerol-3-phosphate → 1-acylglycerol-3P-6,9,12,15,18,21-tetra + CoA  (cytosol)
   Genes: GPAM or GPAT3 or GPAT4 or GPAT2
   Evidence: PMID 12573444, 17170135, 17389595 Closed in the default model.

48. MAR00529, EC 2.3.1.15
   (4Z,7Z,10Z,13Z,16Z,19Z)-docosahexaenoyl-CoA + sn-glycerol-3-phosphate → 1-acylglycerol-3P-4,7,10,13,16,19-doco + CoA  (cytosol)
   Genes: GPAM or GPAT3 or GPAT4 or GPAT2
   Evidence: PMID 12573444, 17170135, 17389595 Closed in the default model.

49. MAR00530, EC 2.3.1.15
   (11Z,14Z,17Z)-eicosatrienoyl-CoA + sn-glycerol-3-phosphate → 1-acylglycerol-3P-11,14,17-eico + CoA  (cytosol)
   Genes: GPAM or GPAT3 or GPAT4 or GPAT2
   Evidence: PMID 12573444, 17170135, 17389595 Closed in the default model.

50. MAR00531, EC 2.3.1.15
   13,16,19-docosatrienoyl-CoA + sn-glycerol-3-phosphate → 1-acylglycerol-3P-13,16,19-doco + CoA  (cytosol)
   Genes: GPAM or GPAT3 or GPAT4 or GPAT2
   Evidence: PMID 12573444, 17170135, 17389595 Closed in the default model.

51. MAR00532, EC 2.3.1.15
   10,13,16,19-docosatetraenoyl-CoA + sn-glycerol-3-phosphate → 1-acylglycerol-3P-10,13,16,19-doco + CoA  (cytosol)
   Genes: GPAM or GPAT3 or GPAT4 or GPAT2
   Evidence: PMID 12573444, 17170135, 17389595 Closed in the default model.

52. MAR00533, EC 2.3.1.15
   12,15,18,21-tetracosatetraenoyl-CoA + sn-glycerol-3-phosphate → 1-acylglycerol-3P-12,15,18,21-tetra + CoA  (cytosol)
   Genes: GPAM or GPAT3 or GPAT4 or GPAT2
   Evidence: PMID 12573444, 17170135, 17389595 Closed in the default model.

53. MAR00534, EC 2.3.1.15
   linoleoyl-CoA + sn-glycerol-3-phosphate → 1-acylglycerol-3P-lin + CoA  (cytosol)
   Genes: GPAM or GPAT3 or GPAT4 or GPAT2
   Evidence: PMID 12573444, 17170135, 17389595 Closed in the default model.

54. MAR00535, EC 2.3.1.15
   gamma-linolenoyl-CoA + sn-glycerol-3-phosphate → 1-acylglycerol-3P-gamma-lin + CoA  (cytosol)
   Genes: GPAM or GPAT3 or GPAT4 or GPAT2
   Evidence: PMID 12573444, 17170135, 17389595 Closed in the default model.

55. MAR00536, EC 2.3.1.15
   dihomo-gamma-linolenoyl-CoA + sn-glycerol-3-phosphate → 1-acylglycerol-3P-dihomo-gamma + CoA  (cytosol)
   Genes: GPAM or GPAT3 or GPAT4 or GPAT2
   Evidence: PMID 12573444, 17170135, 17389595 Closed in the default model.

56. MAR00537, EC 2.3.1.15
   arachidonyl-CoA + sn-glycerol-3-phosphate → 1-acylglycerol-3P-arach + CoA  (cytosol)
   Genes: GPAM or GPAT3 or GPAT4 or GPAT2
   Evidence: PMID 12573444, 17170135, 17389595 Closed in the default model.

57. MAR00538, EC 2.3.1.15
   (7Z,10Z,13Z,16Z)-docosatetraenoyl-CoA + sn-glycerol-3-phosphate → 1-acylglycerol-3P-7,10,13,16-docosa + CoA  (cytosol)
   Genes: GPAM or GPAT3 or GPAT4 or GPAT2
   Evidence: PMID 12573444, 17170135, 17389595 Closed in the default model.

58. MAR00539, EC 2.3.1.15
   (9Z,12Z,15Z,18Z)-tetracosatetraenoyl-CoA + sn-glycerol-3-phosphate → 1-acylglycerol-3P-9,12,15,18-tetraco + CoA  (cytosol)
   Genes: GPAM or GPAT3 or GPAT4 or GPAT2
   Evidence: PMID 12573444, 17170135, 17389595 Closed in the default model.

59. MAR00540, EC 2.3.1.15
   (6Z,9Z,12Z,15Z,18Z)-tetracosapentaenoyl-CoA + sn-glycerol-3-phosphate → 1-acylglycerol-3P-6,9,12,15,18-tetraco + CoA  (cytosol)
   Genes: GPAM or GPAT3 or GPAT4 or GPAT2
   Evidence: PMID 12573444, 17170135, 17389595 Closed in the default model.

60. MAR00541, EC 2.3.1.15
   (4Z,7Z,10Z,13Z,16Z)-docosapentaenoyl-CoA + sn-glycerol-3-phosphate → 1-acylglycerol-3P-4,7,10,13,16-docosa + CoA  (cytosol)
   Genes: GPAM or GPAT3 or GPAT4 or GPAT2
   Evidence: PMID 12573444, 17170135, 17389595 Closed in the default model.

61. MAR00542, EC 2.3.1.15
   (11Z,14Z)-eicosadienoyl-CoA + sn-glycerol-3-phosphate → 1-acylglycerol-3P-11,14-eicosa + CoA  (cytosol)
   Genes: GPAM or GPAT3 or GPAT4 or GPAT2
   Evidence: PMID 12573444, 17170135, 17389595 Closed in the default model.

62. MAR00543, EC 2.3.1.15
   (13Z,16Z)-docosadienoyl-CoA + sn-glycerol-3-phosphate → 1-acylglycerol-3P-13,16-docosa + CoA  (cytosol)
   Genes: GPAM or GPAT3 or GPAT4 or GPAT2
   Evidence: PMID 12573444, 17170135, 17389595 Closed in the default model.

63. MAR00544, EC 2.3.1.15
   10,13,16-docosatrienoyl-CoA + sn-glycerol-3-phosphate → 1-acylglycerol-3P-10,13,16-docosa + CoA  (cytosol)
   Genes: GPAM or GPAT3 or GPAT4 or GPAT2
   Evidence: PMID 12573444, 17170135, 17389595 Closed in the default model.

64. MAR00673, EC 2.7.1.94
   1-acylglycerol-LD-TG1 pool + ATP → ADP + H+ + 1-acylglycerol-3P pool  (cytosol)
   Genes: AGK Closed in the default model.

65. MAR00588, EC 2.3.1.51
   1-acylglycerol-3P pool + acyl-CoA pool → CoA + phosphatidate-LD-TAG pool  (cytosol)
   Genes: ABHD5 or AGPAT4 or MBOAT2 or AGPAT5 or AGPAT3 or AGPAT2 or MBOAT1 or LCLAT1 or AGPAT1
   Evidence: PMID 16620771

66. MAR00596, EC 3.1.3.4
   H2O + phosphatidate-LD-TAG pool → 1,2-diacylglycerol-LD-TAG pool + Pi  (cytosol)
   Genes: PLPP1 or LPIN2 or PLPPR2 or PLPPR4 or PLPPR3 or LPIN3 or LPIN1 or PLPP2 or PLPP5 or PLPP3 or PLPP4
   Evidence: PMID 15258914, 8403799

67. MAR00674, EC 2.7.1.94
   1-acylglycerol-LD-PC pool + ATP → ADP + H+ + 1-acylglycerol-3P pool  (cytosol)
   Genes: AGK Closed in the default model.

68. MAR00675, EC 2.7.1.94
   1-acylglycerol-LD-PE pool + ATP → ADP + H+ + 1-acylglycerol-3P pool  (cytosol)
   Genes: AGK Closed in the default model.

69. MAR00676, EC 2.7.1.94
   1-acylglycerol-LD-PS pool + ATP → ADP + H+ + 1-acylglycerol-3P pool  (cytosol)
   Genes: AGK Closed in the default model.

70. MAR00677, EC 2.7.1.94
   1-acylglycerol-LD-PI pool + ATP → ADP + H+ + 1-acylglycerol-3P pool  (cytosol)
   Genes: AGK

71. MAR00678, EC 2.7.1.94
   1-acylglycerol-LD-SM pool + ATP → ADP + H+ + 1-acylglycerol-3P pool  (cytosol)
   Genes: AGK Closed in the default model.

72. MAR04296, EC 4.2.3.2
   ethanolamine-phosphate + H2O → acetaldehyde + H+ + NH3 + Pi  (cytosol)
   Genes: ETNPPL
   Evidence: PMID 5498429 Closed in the default model.

73. MAR04390, EC 3.1.3.1
   DHAP + H2O → glycerone + Pi  (extracellular)
   Genes: ALPL or ALPP or ALPG or ALPI
   Evidence: PMID 1730777, 3042787 Closed in the default model.

74. MAR05254, EC 3.1.1.4
   H2O + PC-LD pool → 2-lysolecithin pool + H+ + fatty acid pool  (lysosome)
   Genes: PLA2G10 or PLA2G3 or PLA2G4C or PLA2G4A or PLA2G2D or PLA2G12A or PLA2G5 or PLA2G12B or PLA2G2F or PLA2G4D or PLB1 or PLA2G4F or JMJD7-PLA2G4B or PLA2G1B or PLAAT3 or PLA2G6 or PLA2G2C or PLA2G4E or PLA2G2A or PLA2G2E or PLA2G4B
   Evidence: PMID 11275266, 14744027, 7356635 Closed in the default model.

Subsystem: Glycerolipid metabolism